A KEGG organism pathway
Organism: Oceanisphaera profunda (Prokaryotes > Bacteria > other Gammaproteobacteria > Oceanisphaera)
The steps and any description are KEGG's general ones. This genome's genes are matched to them by orthology.

## Reaction sequence 1
(1) Sulfate => Adenylyl sulfate. ATP + Sulfate <=> Diphosphate + Adenylyl sulfate (R00529, EC 2.7.7.4). Catalysed by bifunctional enzyme CysN/CysC: CBP31_14680; sulfate adenylyltransferase subunit 2: CBP31_14685.
(2) Adenylyl sulfate => 3'-Phosphoadenylyl sulfate. ATP + Adenylyl sulfate <=> ADP + 3'-Phosphoadenylyl sulfate (R00509, EC 2.7.1.25). Catalysed by bifunctional enzyme CysN/CysC: CBP31_14680.
(3) 3'-Phosphoadenylyl sulfate => Sulfite. Thioredoxin + 3'-Phosphoadenylyl sulfate <=> Thioredoxin disulfide + Sulfite + Adenosine 3',5'-bisphosphate (R02021, EC 1.8.4.8). Catalysed by phosphoadenosine phosphosulfate reductase: CBP31_05910.
(4) Sulfite => Hydrogen sulfide. Hydrogen sulfide + 3 NADP+ + 3 H2O <=> Sulfite + 3 NADPH + 3 H+ (R00858, EC 1.8.1.2). Catalysed by sulfite reductase (NADPH) flavoprotein alpha-component: CBP31_03060, CBP31_05920; sulfite reductase (NADPH) hemoprotein beta-component: CBP31_05915.

## Further reactions
- Links Tetrathionate and Thiosulfate. Tetrathionate + 2 e- <=> 2 Thiosulfate (R10150). Catalysed by tetrathionate reductase subunit C: CBP31_14495.

Name of this pathway: Sulfur cycle - Oceanisphaera profunda
KEGG pathway opf01320
Class: Pathway map

Sulfur is one of the six most common chemical elements CHNOPS that constitute living organisms. This map shows a biogeochemical cycle of sulfur compounds and how different microorganisms are responsible for chemical transformations under different environments including atmospheric, hydrospheric and lithospheric environments. Details of chemical reactions and responsible enzymes are shown in map00920 for Sulfur metabolism. Here chemical transformations are represented by KEGG modules, including sulfur reduction from elemental sulfur to hydrogen sulfide by sulfur-reducing bacteria and archaea, sulfide oxidation from hydrogen sulfide to elemental sulfur by sulfur-oxidizing phototrophs, sulfur oxidataion from thiosulfate to sulfate by sulfur-oxidizing chemotrophs, dissimilatory sulfate reduction by sulfate-reducing bacteria and archaea, and assimilatory sulfate reduction by both prokaryotes and eukaryotes excluding animals.

## Modules complete in this genome
- Cysteine biosynthesis, serine => cysteine (M00021)
- Assimilatory sulfate reduction, sulfate => H2S (M00176)
